One subsystem of candida_albicans (mohammadmirhakkak/Candida-albicans-microbiome-interaction), a genome-scale metabolic model of Candida albicans: 7 reactions and 4 genes.
The model file names no subsystems; reactions are grouped by the subsystem or pathway that their identifiers have in BiGG, VMH, KEGG or MetaCyc, so a group may be only a fragment of its pathway.

- NAD(+) + L-arogenate => NADH + CO2 + L-tyrosine in the cytosol. L-arogenate:NAD+ oxidoreductase, no gene assigned.
- NADP(+) + L-arogenate <=> NADPH + CO2 + L-tyrosine in the cytosol. L-arogenate:NADP+ oxidoreductase, no gene assigned.
- D-fructose 1,6-bisphosphate + methylglyoxal <=> D-glyceraldehyde 3-phosphate + 1-deoxy-D-threo-hexo-2,5-diulose 6-phosphate in the cytosol. 2-oxopropanal:D-fructose 1,6-bisphosphate glycerone-phosphotransferase, no gene assigned.
- L-aspartate-semialdehyde + 1-deoxy-D-threo-hexo-2,5-diulose 6-phosphate <=> hydroxypyruvaldehyde phosphate + 2-amino-3,7-dideoxy-D-threo-hept-6-ulosonate in the cytosol. L-aspartate 4-semialdehyde:1-deoxy-D-threo-hexo-2,5-diulose 6-phosphate methylglyoxaltransferase, no gene assigned.
- chorismate + NH3 => H2O + pyruvate + anthranilate in the cytosol. Chorismate pyruvate-lyase (amino-accepting), encoded by TRP3 and TRP2.
- oxaloacetate + L-arogenate <=> L-aspartate + prephenate in the cytosol. L-Aspartate:2-oxoglutarate aminotransferase, encoded by ARO8.
- L-arogenate <=> H2O + CO2 + L-phenylalanine in the cytosol. L-Arogenate hydro-lyase (decarboxylating), encoded by PHA2.

Subsystem: Phenylalanine, tyrosine and tryptophan biosynthesis